One subsystem of AGORA2 Staphylococcus epidermidis NIHLM001, a genome-scale metabolic model of Staphylococcus epidermidis NIHLM001, version 2.01: 193 reactions and 124 genes.

- ATP + Water -> ADP + proton + hydrogenphosphate in the cytosol. Demand for ATP, Cytosolic, no gene assigned.
- -> DNA replication in the cytosol. DNA replication, encoded by HMPREF9975_RS01600 and (WP_002503153.1 or HMPREF9975_RS10530) and HMPREF9975_RS05385 and (WP_002503268.1 or HMPREF9975_RS08895) and (HMPREF9975_RS06620 or HMPREF9975_RS08650 or WP_002503449.1 or HMPREF9975_RS03890 or EQW00_RS04230 [WP_002457121.1] or ssb [WP_001831333.1]) and HMPREF9975_RS08325 and unknown gene and HMPREF9975_RS10610 and unknown gene and (HMPREF9975_RS10205 or dnaG [WP_001831005.1]) and HMPREF9975_RS10535 and HMPREF9975_RS05295 and HMPREF9975_RS08875 and (HMPREF9975_RS08890 or WP_002487274.1) and HMPREF9975_RS03605 and HMPREF9975_RS05025 and HMPREF9975_RS06905 and HMPREF9975_RS05020 and (WP_002503404.1 or HMPREF9975_RS07085) and HMPREF9975_RS08870 and HMPREF9975_RS03610 and unknown gene and HMPREF9975_RS07010.
- -> Protein biosynthesis in the cytosol. Protein biosynthesis, encoded by HMPREF9975_RS01490 and HMPREF9975_RS05005 and HMPREF9975_RS08655 and HMPREF9975_RS10090 and HMPREF9975_RS08645 and HMPREF9975_RS05390 and HMPREF9975_RS01435 and HMPREF9975_RS01630 and HMPREF9975_RS05650 and HMPREF9975_RS03040 and HMPREF9975_RS01500 and HMPREF9975_RS05000 and HMPREF9975_RS01525 and (HMPREF9975_RS06920 or fmt [WP_002439455.1]) and HMPREF9975_RS07045 and HMPREF9975_RS06960 and HMPREF9975_RS07830 and HMPREF9975_RS03010 and HMPREF9975_RS05605 and HMPREF9975_RS06810 and HMPREF9975_RS03035 and HMPREF9975_RS05520 and HMPREF9975_RS07030 and HMPREF9975_RS02960 and (HMPREF9975_RS01725 or WP_002440766.1) and HMPREF9975_RS02950 and HMPREF9975_RS11175 and HMPREF9975_RS05600 and HMPREF9975_RS05405 and HMPREF9975_RS02955 and (HMPREF9975_RS04260 or HMPREF9975_RS12220) and HMPREF9975_RS01765 and HMPREF9975_RS03070 and HMPREF9975_RS11380 and HMPREF9975_RS04150 and (HMPREF9975_RS10260 or HMPREF9975_RS01470 or HMPREF9975_RS03515) and HMPREF9975_RS03025 and HMPREF9975_RS03115 and HMPREF9975_RS01530 and HMPREF9975_RS03030 and (HMPREF9975_RS00495 or HMPREF9975_RS00935) and HMPREF9975_RS03000 and HMPREF9975_RS03045 and unknown genes and HMPREF9975_RS11400 and HMPREF9975_RS07115 and HMPREF9975_RS04995 and HMPREF9975_RS05410 and HMPREF9975_RS02995 and HMPREF9975_RS02965 and HMPREF9975_RS01445 and HMPREF9975_RS08940 and HMPREF9975_RS03065 and HMPREF9975_RS05480 and HMPREF9975_RS07195 and HMPREF9975_RS11395 and HMPREF9975_RS02990 and (HMPREF9975_RS03520 or HMPREF9975_RS03015) and HMPREF9975_RS03775 and HMPREF9975_RS02980 and HMPREF9975_RS03020 and HMPREF9975_RS02970 and HMPREF9975_RS10140 and unknown gene and HMPREF9975_RS02945 and HMPREF9975_RS08865 and HMPREF9975_RS02975 and HMPREF9975_RS05530 and HMPREF9975_RS03005 and HMPREF9975_RS03085 and HMPREF9975_RS03110 and HMPREF9975_RS04305 and HMPREF9975_RS01495 and HMPREF9975_RS02985 and HMPREF9975_RS08905 and HMPREF9975_RS03075.
- -> RNA transcription in the cytosol. RNA transcription, encoded by HMPREF9975_RS10210 and HMPREF9975_RS08965 and (HMPREF9975_RS07005 or WP_002469321.1) and unknown gene and HMPREF9975_RS07165 and (HMPREF9975_RS08860 or rnpA [WP_001832522.1]) and HMPREF9975_RS03080 and HMPREF9975_RS01510 and HMPREF9975_RS08970 and HMPREF9975_RS07815 and HMPREF9975_RS07040 and HMPREF9975_RS01515 and unknown gene.
Boundary reactions, cytosol, leaves the system: 4-Hydroxy-benzyl alcohol; 5-deoxyribose; 5-Methylthio-D-ribose; S-Adenosyl-4-methylthio-2-oxobutanoate; glycolaldehyde; Sodium; Biotin; 5-Deoxyadenosine; teichuronic acid (GlcA + GalNac, 45 repeating unit); [ThiS protein].
Boundary reactions, cytosol, both ways: 4,5-dihydroxy-2,3-pentanedione; Produced biomass; Peptidoglycan polymer (n-1 subunits); Sulfur; Thiocarboxy-[ThiS protein].
Boundary reactions, extracellular space, both ways: 2-Oxobutanoate; L-dopa; 4-Aminobenzoate; 4-Amino-5-hydroxymethyl-2-methylpyrimidine; 5-Aminosalicylic Acid (Mesalamine); chenodeoxycholate; Acetate; N-Acetyl-5-Aminosalicylic Acid; Acetaldehyde; N-acetyl-D-glucosamine; N-Acetylisoniazid; (R)-Acetoin; Adenine; Adenosine; Adenosylcobalamin; 2-Oxoglutarate; D-alanine; L-alanine; L-alanyl-L-aspartate; L-alanyl-L-glutamine; L-alanyl-L-glutamate; L-alanylglycine; L-alanyl-L-histidine; L-alanyl-L-leucine; L-alanyl-L-threonine; L-arabinose; Arbutin; L-arginine; Arsenobetaine; arsenite; arsenate; L-aspartate; Biotin; benzoate; Benzamide; calcium(2+); Cadmium; L-cysteinylglycine; Choline; Cholate; Choline sulfate; Citrate; Chloride; Carbon dioxide; Co2+; L-Carnitine; crotonobetaine; Cu2+; L-cysteine; Cytidine; 2-deoxyadenosine; deoxycholic acid; Deoxycytidine; Dextrin; Gemcitabine; 2,2-Difluorodeoxyuridine; glycochenodeoxycholate; Deoxyguanosine; Diacetyl; Deoxyinosine; Dopamine; 2-deoxy-D-ribose; Deoxyuridine; Ethanol; Fe2+; Fe3+; Ferrichrome; Folate; Formate; D-Fructose; L-Fucose 1-phosphate; Fumarate; D-Glucose 6-phosphate; galactitol; D-Glucosamine; gamma-butyrobetaine; glycolaldehyde; glycocholate; D-glucose; D-gluconate; L-glutamine; L-glutamate; Glycine; Glycyl-L-asparagine; Glycyl-L-aspartate; glycine betaine; Glycerol; Glycerol 3-phosphate; Gly-Cys; Glycyl-L-glutamine; Glycyl-L-glutamate; Glycylleucine; Glycyl-L-methionine; Glycylphenylalanine; Glycylproline; Glycyl-L-tyrosine; proton; Water; Hg2+; L-histidine; Hypoxanthine; L-isoleucine; Inosine; Isoniazid; potassium; D-lactate; L-lactate; Lactose; L-leucine; L-lysine; L-malate; Maltose; D-Mannose; D-Mannose 6-phosphate; methanol; D-Methionine; L-methionine; L-methionyl-L-alanine; L-methionine-R-sulfoxide; L-Methionine Sulfoxide; magnesium; Mn2+; D-Mannitol; Menaquinone 7; Menaquinone 8; Sodium; Nicotinate; Nicotinamide; Ammonium; NMN; Nitrite; Nitrate; O2; Ornithine; oxalate(2-); Lead; L-phenylalanine; Protoheme; hydrogenphosphate; Pimelate; (R)-Pantothenate; Diphosphate; L-proline; Putrescine; Pyridoxal; R406; R788 (Fostamatinib); D-ribose; Riboflavin; Salicin.
Boundary reactions, extracellular space, both ways: D-glucitol; D-serine; L-serine; Siroheme; sulfate; Spermidine; Succinate; Sucrose; Taurine; taurocholate; taurochenodeoxycholate; Taurodeoxycholic acid; Thiamin; L-threonine; Thymidine; Trehalose; L-tryptophan; L-tyrosine; uracil; Urea; Uridine; L-valine; Xanthine; Zinc.

Subsystem: Exchange/demand reaction